# Cardiolipin Biosynthesis CL(i-13:0/18:2(9Z,11Z)/a-21:0/a-25:0) (SMP0055015, PW055923)

Organism: Homo sapiens
Category: Disease

## Reactions
1. NADH + Dihydroxyacetone phosphate + Hydrogen Ion => NAD + Glycerol 3-phosphate; enzyme: Glycerol-3-phosphate dehydrogenase [NAD(+)], cytoplasmic (GPD1)
2. Isotridecanoyl-CoA + Glycerol 3-phosphate => Coenzyme A + LPA(i-13:0/0:0); enzyme: Glycerol-3-phosphate acyltransferase 1, mitochondrial (GPAM)
3. LPA(i-13:0/0:0) + (9Z,11Z)-Octadecadienoyl-CoA => PA(i-13:0/18:2(9Z,11Z)) + Coenzyme A; enzyme: 1-acyl-sn-glycerol-3-phosphate acyltransferase epsilon (AGPAT5)
4. PA(i-13:0/18:2(9Z,11Z)) + Cytidine triphosphate => CDP-DG(i-13:0/18:2(9Z,11Z)) + Pyrophosphate; enzyme: Phosphatidate cytidylyltransferase 2 (CDS2); EC 2.7.7.41
5. CDP-DG(i-13:0/18:2(9Z,11Z)) + Glycerol 3-phosphate => Cytidine monophosphate + PGP(i-13:0/18:2(9Z,11Z)); enzyme: CDP-diacylglycerol--glycerol-3-phosphate 3-phosphatidyltransferase, mitochondrial (PGS1); EC 2.7.8.5
6. Water + PGP(i-13:0/18:2(9Z,11Z)) => PG(i-13:0/18:2(9Z,11Z)) + Phosphate; enzyme: Phosphatidylglycerophosphatase and protein-tyrosine phosphatase 1 (PTPMT1)
7. CDP-DG(a-21:0/a-25:0) + PG(i-13:0/18:2(9Z,11Z)) => Cytidine monophosphate + CL(i-13:0/18:2(9Z,11Z)/a-21:0/a-25:0); enzyme: Cardiolipin synthase (CRLS1)

## Linked pathways
Glycolysis via Dihydroxyacetone phosphate

## Proteins
Phosphatidate cytidylyltransferase 2 (CDS2, O95674); Cardiolipin synthase (CRLS1, Q9UJA2); CDP-diacylglycerol--glycerol-3-phosphate 3-phosphatidyltransferase, mitochondrial (PGS1, Q32NB8); Glycerol-3-phosphate acyltransferase 1, mitochondrial (GPAM, Q9HCL2); Glycerol-3-phosphate dehydrogenase [NAD(+)], cytoplasmic (GPD1, P21695); Phosphatidylglycerophosphatase and protein-tyrosine phosphatase 1 (PTPMT1, Q8WUK0); 1-acyl-sn-glycerol-3-phosphate acyltransferase epsilon (AGPAT5, Q9NUQ2)

## Metabolites
(9Z,11Z)-Octadecadienoyl-CoA; CDP-DG(a-21:0/a-25:0); CDP-DG(i-13:0/18:2(9Z,11Z)); CL(i-13:0/18:2(9Z,11Z)/a-21:0/a-25:0); Coenzyme A; Cytidine monophosphate; Cytidine triphosphate; Dihydroxyacetone phosphate; Glycerol 3-phosphate; Hydrogen Ion; Isotridecanoyl-CoA; LPA(i-13:0/0:0); NAD; NADH; PA(i-13:0/18:2(9Z,11Z)); PG(i-13:0/18:2(9Z,11Z)); PGP(i-13:0/18:2(9Z,11Z)); Phosphate; Pyrophosphate; Water

## Description
Cardiolipin (CL) is an important component of the inner mitochondrial membrane where it constitutes about 20% of the total lipid composition. It is essential for the optimal function of numerous enzymes that are involved in mitochondrial energy metabolism. (Wikipedia) Cardiolipin biosynthesis occurs mainly in the mitochondria, but there also exists an alternative synthesis route for CDP-diacylglycerol that takes place in the endoplasmic reticulum. This second route may supplement this pathway. All membrane-localized enzymes are coloured dark green in the image. First, dihydroxyacetone phosphate (or glycerone phosphate) from glycolysis is used by the cytosolic enzyme glycerol-3-phosphate dehydrogenase [NAD(+)] to synthesize sn-glycerol 3-phosphate. Second, the mitochondrial outer membrane enzyme glycerol-3-phosphate acyltransferase esterifies an acyl-group to the sn-1 position of sn-glycerol 3-phosphate to form 1-acyl-sn-glycerol 3-phosphate (lysophosphatidic acid or LPA). Third, the enzyme 1-acyl-sn-glycerol-3-phosphate acyltransferase converts LPA into phosphatidic acid (PA or 1,2-diacyl-sn-glycerol 3-phosphate) by esterifying an acyl-group to the sn-2 position of the glycerol backbone. PA is then transferred to the inner mitochondrial membrane to continue cardiolipin synthesis. Fourth, magnesium-dependent phosphatidate cytidylyltransferase catalyzes the conversion of PA into CDP-diacylglycerol. Fifth, CDP-diacylglycerol--glycerol-3-phosphate 3-phosphatidyltransferase synthesizes phosphatidylglycerophosphate (PGP). Sixth, phosphatidylglycerophosphatase and protein-tyrosine phosphatase dephosphorylates PGP to form phosphatidylglycerol (PG). Last, cardiolipin synthase catalyzes the synthesis of cardiolipin by transferring a phosphatidyl group from a second CDP-diacylglycerol to PG. It requires a divalent metal cation cofactor. Newly synthesized cardiolipins undergo remodeling, a process carried out by the enzyme tafazzin. A mutated tafazzin gene disrupts this post-synthetic remodeling and causes Barth syndrome (BTHS), an X-linked human disease (PMID: 16973164). BTHS patients seem to lack acyl specificity and consequently, many potential cardiolipin species can exist (PMID: 16226238).

## References
PMID 16678169, PMID 21173190, PMID 22409430, PMID 18238778, PMID 16460752, PMID 24549054, PMID 7772607, PMID 14702039, PMID 17974005